Glycerolipid metabolism in an organism or community that the file does not name
Subsystem of Nmeningitidis (ParkinsonLab/Architect), a genome-scale metabolic model of an organism or community that the file does not name. It holds 5 reactions and 6 genes.

1. UTP:alpha-D-glucose-1-phosphate uridylyltransferase, EC 2.7.7.9
   UTP; Uridine 5'-triphosphate; Uridine triphosphate + D-Glucose 1-phosphate; alpha-D-Glucose 1-phosphate; Cori ester; D-Glucose alpha-1-phosphate ⇌ Diphosphate; Diphosphoric acid; Pyrophosphate; Pyrophosphoric acid; PPi + UDP-glucose; UDPglucose; UDP-D-glucose; Uridine diphosphate glucose; UDP-alpha-D-glucose  (cytosol)
   Genes: AAF41061_pep_chromosome_ASM880v1_Chromosome_672283_673152__1_gene_NMB0638_transcript_AAF41061_gene_biotype_protein_coding_transcript_biotype_protein_coding_gene_symbol_galU_description_UTP__glucose_1_phosphate_uridylyltransferase
   Rhea 19889, 19890; MetaNetX MNXR152166

2. ATP:(R)-glycerate 3-phosphotransferase, EC 2.7.1.31
   ATP; Adenosine 5'-triphosphate + D-Glycerate; Glycerate; (R)-Glycerate; Glyceric acid → ADP; Adenosine 5'-diphosphate + 3-Phospho-D-glycerate; D-Glycerate 3-phosphate; 3-Phospho-(R)-glycerate; 3-Phosphoglycerate  (cytosol)
   Genes: AAF41645_pep_chromosome_ASM880v1_Chromosome_1277271_1278386__1_gene_NMB1268_transcript_AAF41645_gene_biotype_protein_coding_transcript_biotype_protein_coding_description_conserved_hypothetical_protein
   Rhea 23516, 23517; MetaNetX MNXR100328

3. ATP:1,2-diacylglycerol 3-phosphotransferase, EC 2.7.1.107
   ATP; Adenosine 5'-triphosphate + 1,2-Diacyl-sn-glycerol; 1,2-Diacylglycerol; L-1,2-Diacylglycerol → ADP; Adenosine 5'-diphosphate + Phosphatidate; Phosphatidic acid; 1,2-Diacyl-sn-glycerol 3-phosphate; 3-sn-Phosphatidate  (cytosol)
   Genes: AAF41912_pep_chromosome_ASM880v1_Chromosome_1617770_1618153__1_gene_NMB1558_transcript_AAF41912_gene_biotype_protein_coding_transcript_biotype_protein_coding_gene_symbol_dgkA_description_diacylglycerol_kinase
   MetaNetX MNXR147574

4. acyl-CoA:1-acyl-sn-glycerol-3-phosphate 2-O-acyltransferase, EC 2.3.1.51
   Phosphatidate; Phosphatidic acid; 1,2-Diacyl-sn-glycerol 3-phosphate; 3-sn-Phosphatidate + CoA; Coenzyme A; CoA-SH ⇌ 1-Acyl-sn-glycerol 3-phosphate; 2-Lysophosphatidate; Lysophosphatidate; Lysophosphatidic acid + Acyl-CoA; Acyl coenzyme A  (cytosol)
   Genes: AAF42355_pep_chromosome_ASM880v1_Chromosome_2151807_2152550_1_gene_NMB2034_transcript_AAF42355_gene_biotype_protein_coding_transcript_biotype_protein_coding_description_putative_1_acyl_sn_glycerol_3_phosphate_acyltransferase or AAF41670_pep_chromosome_ASM880v1_Chromosome_1310238_1311005__1_gene_NMB1294_transcript_AAF41670_gene_biotype_protein_coding_transcript_biotype_protein_coding_gene_symbol_plsC_description_1_acyl_sn_glycerol_3_phosphate_acyltransferase
   MetaNetX MNXR147577

5. acyl-CoA:sn-glycerol-3-phosphate 1-O-acyltransferase, EC 2.3.1.15
   sn-Glycerol 3-phosphate; Glycerophosphoric acid; D-Glycerol 1-phosphate + Acyl-CoA; Acyl coenzyme A ⇌ 1-Acyl-sn-glycerol 3-phosphate; 2-Lysophosphatidate; Lysophosphatidate; Lysophosphatidic acid + CoA; Coenzyme A; CoA-SH  (cytosol)
   Genes: AAF41458_pep_chromosome_ASM880v1_Chromosome_1081046_1081648__1_gene_NMB1062_transcript_AAF41458_gene_biotype_protein_coding_transcript_biotype_protein_coding_description_conserved_hypothetical_protein
   MetaNetX MNXR147073